Glycerophospholipid metabolism in Fusobacterium nucleatum subsp. animalis 7_1
Subsystem of AGORA 1.03 Fusobacterium nucleatum subsp. animalis 7_1, a genome-scale metabolic model of Fusobacterium nucleatum subsp. animalis 7_1. It holds 121 reactions and 17 genes.

1. 14-methyl-hexa-decanoyl-ACP[acyl-carrier-protein] transferase (AIHPDCOATA)
   14-methyl-hexa-decanoyl-ACP + CoA ⇌ acyl carrier protein + fa12coa,Anteiso-C17:0 CoA Anteisoheptadecanoyl-CoA  (cytosol)
   Genes: 457405.3.peg.1854

2. 2-methylbutanoyl-CoA[acyl-carrier-protein] transferase (2MBCOATA)
   2-methylbutanoyl-CoA(4-) + acyl carrier protein ⇌ 2-methylbutanoyl-ACP,2-methylbutyryl-ACP + CoA  (cytosol)
   Genes: 457405.3.peg.1854

3. 12-methyl-tetra-decanoyl-ACP[acyl-carrier-protein] transferase (AIPDCOATA)
   12-methyl-tetra-decanoyl-ACP + CoA ⇌ acyl carrier protein + fa4coa,Anteiso-C15:0 CoA Anteisopentadecanoyl-CoA  (cytosol)
   Genes: 457405.3.peg.1854

4. 2-methylpropionyl-CoA[acyl-carrier-protein] transferase (IBCOATA)
   acyl carrier protein + isobutyryl-CoA(4-) ⇌ 2-methylpropionyl-ACP,isobutyryl-ACP + CoA  (cytosol)
   Genes: 457405.3.peg.1854

5. 14-methyl-pentadecanoyl-ACP[acyl-carrier-protein] transferase (IHDCOATA)
   14-methyl-pentadecanoyl-ACP + CoA ⇌ acyl carrier protein + fa6coa,Iso-C16:0 CoA Isohexadecanoyl-CoA  (cytosol)
   Genes: 457405.3.peg.1854

6. 15-methyl-hexa-decanoyl-ACP[acyl-carrier-protein] transferase (IHPDCOATA)
   15-methyl-hexa-decanoyl-ACP + CoA ⇌ acyl carrier protein + fa11coa, Iso-C17:0 CoA Isoheptadecanoyl-CoA  (cytosol)
   Genes: 457405.3.peg.1854

7. 13-methyl-tetra-decanoyl-ACP[acyl-carrier-protein] transferase (IPDCOATA)
   13-methyl-tetra-decanoyl-ACP + CoA ⇌ acyl carrier protein + fa3coa,Iso-C15:0 CoA Isopentadecanoyl-CoA  (cytosol)
   Genes: 457405.3.peg.1854

8. 12-methyl-tridecanoyl-ACP[acyl-carrier-protein] transferase (ITDCOATA)
   12-methyl-tridecanoyl-ACP + CoA ⇌ acyl carrier protein + fa1coa,Iso-C14:0 CoA Isotetradecanoyl-CoA  (cytosol)
   Genes: 457405.3.peg.1854

9. 3-methylbutanoyl-CoA[acyl-carrier-protein] transferase (IVCOATA)
   acyl carrier protein + Isovaleryl-CoA ⇌ 3-methylbutanoyl-ACP,isovaleryl-ACP + CoA  (cytosol)
   Genes: 457405.3.peg.1854

10. hexadecanoyl-ACP[acyl-carrier-protein] transferase (PMTCOATA)
   CoA + Palmitoyl-ACP (n-C16:0ACP) ⇌ acyl carrier protein + Palmitoyl-CoA (n-C16:0CoA)  (cytosol)
   Genes: 457405.3.peg.1854

11. stearyl-ACP[acyl-carrier-protein] transferase (STCOATA)
   CoA + Octadecanoyl-ACP (n-C18:0ACP) ⇌ acyl carrier protein + Stearoyl-CoA (n-C18:0CoA)  (cytosol)
   Genes: 457405.3.peg.1854

12. tetradecanoyl-ACP[acyl-carrier-protein] transferase (TDCOATA)
   CoA + Myristoyl-ACP (n-C14:0ACP) ⇌ acyl carrier protein + Tetradecanoyl-CoA (n-C14:0CoA)  (cytosol)
   Genes: 457405.3.peg.1854

13. myristoyl-1-acylglycerol-3-phosphate O-acyltransferase (ACOAAGPAT140)
   1-tetradecanoyl-sn-glycerol 3-phosphate + Tetradecanoyl-CoA (n-C14:0CoA) → CoA + 1,2-ditetradecanoyl-sn-glycerol 3-phosphate  (cytosol)
   Genes: 457405.3.peg.636

14. CDP-diacylglycerol synthetase (n-C14:0) (DASYN140), EC 2.7.7.41
   CTP + H+ + 1,2-ditetradecanoyl-sn-glycerol 3-phosphate → CDP-1,2-ditetradecanoylglycerol + Diphosphate  (cytosol)
   Genes: 457405.3.peg.1257 or 457405.3.peg.1274

15. Phosphatidylglycerol synthase (n-C14:0) (PGSA140)
   CDP-1,2-ditetradecanoylglycerol + Glycerol 3-phosphate → CMP + H+ + Phosphatidylglycerophosphate (ditetradecanoyl, n-C14:0)  (cytosol)
   Genes: 457405.3.peg.1275 or 457405.3.peg.1993

16. phosphatidylglycerol phosphate phosphatase (n-C14:0) (PGPP140)
   H2O + Phosphatidylglycerophosphate (ditetradecanoyl, n-C14:0) → Phosphatidylglycerol (ditetradecanoyl, n-C14:0) + phosphate  (cytosol)
   Genes: 457405.3.peg.1957

17. myristoyl-cardiolipin synthase (CLPNS140)
   2 Phosphatidylglycerol (ditetradecanoyl, n-C14:0) ⇌ cardiolipin (tetratetradecanoyl, n-C14:0) + Glycerol  (cytosol)
   Genes: 457405.3.peg.354

18. palmitoyl-cardiolipin synthase (CLPNS160)
   2 Phosphatidylglycerol (dihexadecanoyl, n-C16:0) ⇌ cardiolipin (tetrahexadecanoyl, n-C16:0) + Glycerol  (cytosol)
   Genes: 457405.3.peg.354

19. stearoyl-cardiolipin synthase (CLPNS180)
   2 Phosphatidylglycerol (dioctadecanoyl, n-C18:0) ⇌ cardiolipin (tetraoctadecanoyl, n-C18:0) + Glycerol  (cytosol)
   Genes: 457405.3.peg.354

20. anteisopentadecanoyl-cardiolipin synthase (CLPNSAI15)
   2 Phosphatidylglycerol (12-methyl-tetradecanoyl, anteiso-C15) ⇌ cardiolipin (12-methyl-tetradecanoyl, anteiso-C15) + Glycerol  (cytosol)
   Genes: 457405.3.peg.354

21. anteisoheptadecanoyl-cardiolipin synthase (CLPNSAI17)
   2 Phosphatidylglycerol (14-methyl-hexadecanoyl, anteiso-C17) ⇌ cardiolipin (14-methyl-hexadecanoyl, anteiso-C17) + Glycerol  (cytosol)
   Genes: 457405.3.peg.354

22. isotetradecanoyl-cardiolipin synthase (CLPNSI14)
   2 Phosphatidylglycerol (12-methyltridecanoyl, iso-C14) ⇌ cardiolipin (12-methyl-tridecanoyl, iso-C14) + Glycerol  (cytosol)
   Genes: 457405.3.peg.354

23. isopentadecanoyl-cardiolipin synthase (CLPNSI15)
   2 Phosphatidylglycerol (13-methyltetradecanoyl, iso-C15) ⇌ cardiolipin (13-methyl-tetradecanoyl, iso-C15) + Glycerol  (cytosol)
   Genes: 457405.3.peg.354

24. isohexadecanoyl-cardiolipin synthase (CLPNSI16)
   2 Phosphatidylglycerol (14-methylpentadecanoyl, iso-C16) ⇌ cardiolipin (14-methyl-pentadecanoyl, iso-C16) + Glycerol  (cytosol)
   Genes: 457405.3.peg.354

25. isoheptadecanoyl-cardiolipin synthase (CLPNSI17)
   2 Phosphatidylglycerol (15-methyl-hexadecanoyl, iso-C17) ⇌ cardiolipin (15-methyl-hexadecanoyl, iso-C17) + Glycerol  (cytosol)
   Genes: 457405.3.peg.354

26. Glycerol Kinase (GLYK), EC 2.7.1.30
   ATP + Glycerol → ADP + Glycerol 3-phosphate + H+  (cytosol)
   Genes: 457405.3.peg.2146

27. glycerol-3-phosphate acyltransferase (C12:0) (G3PAT120), EC 2.3.1.15
   Dodecanoyl-ACP (n-C12:0ACP) + Glycerol 3-phosphate → 1-acyl-sn-glycerol 3-phosphate(2-) + acyl carrier protein  (cytosol)
   Genes: 457405.3.peg.1852 and 457405.3.peg.848

28. 1-tetradecanoyl-sn-glycerol 3-phosphate O-acyltransferase (n-C12:0) (AGPAT120), EC 2.3.1.51
   1-acyl-sn-glycerol 3-phosphate(2-) + Dodecanoyl-ACP (n-C12:0ACP) → acyl carrier protein + 1,2-didodecanoyl-sn-glycerol 3-phosphate  (cytosol)
   Genes: 457405.3.peg.636

29. CDP-diacylglycerol synthetase (n-C12:0) (DASYN120), EC 2.7.7.41
   CTP + H+ + 1,2-didodecanoyl-sn-glycerol 3-phosphate → CDP-1,2-didodecanoylglycerol + Diphosphate  (cytosol)
   Genes: 457405.3.peg.1257 or 457405.3.peg.1274

30. Phosphatidylglycerol synthase (n-C12:0) (PGSA120), EC 2.7.8.5
   CDP-1,2-didodecanoylglycerol + Glycerol 3-phosphate → CMP + H+ + Phosphatidylglycerophosphate (didodecanoyl, n-C12:0)  (cytosol)
   Genes: 457405.3.peg.1275 or 457405.3.peg.1993

31. phosphatidylglycerol phosphate phosphatase (n-C14:0) (PGPP120), EC 3.1.3.27
   H2O + Phosphatidylglycerophosphate (didodecanoyl, n-C12:0) → Phosphatidylglycerol (didodecanoyl, n-C12:0) + phosphate  (cytosol)
   Genes: 457405.3.peg.1957

32. Phosphatidylserine syntase (n-C12:0) (PSSA120), EC 2.7.8.8
   CDP-1,2-didodecanoylglycerol + L-serine → CMP + H+ + phosphatidylserine (didodecanoyl, n-C12:0)  (cytosol)
   Genes: 457405.3.peg.213

33. Phosphatidylserine decarboxylase (n-C12:0) (PSD120), EC 4.1.1.65
   H+ + phosphatidylserine (didodecanoyl, n-C12:0) → CO2 + phosphatidylethanolamine (didodecanoyl, n-C12:0)  (cytosol)
   Genes: 457405.3.peg.329

34. glycerol-3-phosphate acyltransferase (C14:0) (G3PAT140), EC 2.3.1.15
   Glycerol 3-phosphate + Myristoyl-ACP (n-C14:0ACP) → 1-tetradecanoyl-sn-glycerol 3-phosphate + acyl carrier protein  (cytosol)
   Genes: 457405.3.peg.1852 and 457405.3.peg.848

35. 1-tetradecanoyl-sn-glycerol 3-phosphate O-acyltransferase (n-C14:0) (AGPAT140), EC 2.3.1.51
   1-tetradecanoyl-sn-glycerol 3-phosphate + Myristoyl-ACP (n-C14:0ACP) → acyl carrier protein + 1,2-ditetradecanoyl-sn-glycerol 3-phosphate  (cytosol)
   Genes: 457405.3.peg.636

36. glycerol-3-phosphate acyltransferase (C14:1) (G3PAT141), EC 2.3.1.15
   Glycerol 3-phosphate + cis-tetradec-7-enoyl-[acyl-carrier protein] (n-C14:1) → 1-tetradec-7-enoyl-sn-glycerol 3-phosphate + acyl carrier protein  (cytosol)
   Genes: 457405.3.peg.1852 and 457405.3.peg.848

37. 1-tetradec-7-enoyl-sn-glycerol 3-phosphate O-acyltransferase (n-C14:1) (AGPAT141), EC 2.3.1.51
   1-tetradec-7-enoyl-sn-glycerol 3-phosphate + cis-tetradec-7-enoyl-[acyl-carrier protein] (n-C14:1) → acyl carrier protein + 1,2-ditetradec-7-enoyl-sn-glycerol 3-phosphate  (cytosol)
   Genes: 457405.3.peg.636

38. CDP-diacylglycerol synthetase (n-C14:1) (DASYN141), EC 2.7.7.41
   CTP + H+ + 1,2-ditetradec-7-enoyl-sn-glycerol 3-phosphate → CDP-1,2-ditetradec-7-enoylglycerol + Diphosphate  (cytosol)
   Genes: 457405.3.peg.1257 or 457405.3.peg.1274

39. Phosphatidylglycerol synthase (n-C14:1) (PGSA141)
   CDP-1,2-ditetradec-7-enoylglycerol + Glycerol 3-phosphate → CMP + H+ + Phosphatidylglycerophosphate (ditetradec-7-enoyl, n-C14:1)  (cytosol)
   Genes: 457405.3.peg.1275 or 457405.3.peg.1993

40. phosphatidylglycerol phosphate phosphatase (n-C14:1) (PGPP141)
   H2O + Phosphatidylglycerophosphate (ditetradec-7-enoyl, n-C14:1) → Phosphatidylglycerol (ditetradec-7-enoyl, n-C14:1) + phosphate  (cytosol)
   Genes: 457405.3.peg.1957

41. Phosphatidylserine syntase (n-C14:1) (PSSA141)
   CDP-1,2-ditetradec-7-enoylglycerol + L-serine → CMP + H+ + phosphatidylserine (ditetradec-7-enoyl, n-C14:1)  (cytosol)
   Genes: 457405.3.peg.213

42. Phosphatidylserine decarboxylase (n-C14:1) (PSD141)
   H+ + phosphatidylserine (ditetradec-7-enoyl, n-C14:1) → CO2 + phosphatidylethanolamine (ditetradec-7-enoyl, n-C14:1)  (cytosol)
   Genes: 457405.3.peg.329

43. glycerol-3-phosphate acyltransferase (C16:0) (G3PAT160), EC 2.3.1.15
   Glycerol 3-phosphate + Palmitoyl-ACP (n-C16:0ACP) → 1-hexadecanoyl-sn-glycerol 3-phosphate + acyl carrier protein  (cytosol)
   Genes: 457405.3.peg.1852 and 457405.3.peg.848

44. palmitoyl-1-acylglycerol-3-phosphate O-acyltransferase (ACOAAGPAT160)
   1-hexadecanoyl-sn-glycerol 3-phosphate + Palmitoyl-CoA (n-C16:0CoA) → CoA + 1,2-dihexadecanoyl-sn-glycerol 3-phosphate  (cytosol)
   Genes: 457405.3.peg.636

45. CDP-diacylglycerol synthetase (n-C16:0) (DASYN160), EC 2.7.7.41
   CTP + H+ + 1,2-dihexadecanoyl-sn-glycerol 3-phosphate → CDP-1,2-dihexadecanoylglycerol + Diphosphate  (cytosol)
   Genes: 457405.3.peg.1257 or 457405.3.peg.1274

46. Phosphatidylglycerol synthase (n-C16:0) (PGSA160), EC 2.7.8.5
   CDP-1,2-dihexadecanoylglycerol + Glycerol 3-phosphate → CMP + H+ + Phosphatidylglycerophosphate (dihexadecanoyl, n-C16:0)  (cytosol)
   Genes: 457405.3.peg.1275 or 457405.3.peg.1993

47. phosphatidylglycerol phosphate phosphatase (n-C16:0) (PGPP160), EC 3.1.3.27
   H2O + Phosphatidylglycerophosphate (dihexadecanoyl, n-C16:0) → Phosphatidylglycerol (dihexadecanoyl, n-C16:0) + phosphate  (cytosol)
   Genes: 457405.3.peg.1957

48. Phosphatidylserine syntase (n-C16:0) (PSSA160), EC 2.7.8.8
   CDP-1,2-dihexadecanoylglycerol + L-serine → CMP + H+ + phosphatidylserine (dihexadecanoyl, n-C16:0)  (cytosol)
   Genes: 457405.3.peg.213

49. Phosphatidylserine decarboxylase (n-C16:0) (PSD160), EC 4.1.1.65
   H+ + phosphatidylserine (dihexadecanoyl, n-C16:0) → CO2 + phosphatidylethanolamine (dihexadecanoyl, n-C16:0)  (cytosol)
   Genes: 457405.3.peg.329

50. 1-hexadecanoyl-sn-glycerol 3-phosphate O-acyltransferase (n-C16:0) (AGPAT160), EC 2.3.1.51
   1-hexadecanoyl-sn-glycerol 3-phosphate + Palmitoyl-ACP (n-C16:0ACP) → acyl carrier protein + 1,2-dihexadecanoyl-sn-glycerol 3-phosphate  (cytosol)
   Genes: 457405.3.peg.636

51. glycerol-3-phosphate acyltransferase (C16:1) (G3PAT161), EC 2.3.1.15
   Glycerol 3-phosphate + cis-hexadec-9-enoyl-[acyl-carrier protein] (n-C16:1) → 1-hexadec-9-enoyl-sn-glycerol 3-phosphate + acyl carrier protein  (cytosol)
   Genes: 457405.3.peg.1852 and 457405.3.peg.848

52. 1-hexadec-7-enoyl-sn-glycerol 3-phosphate O-acyltransferase (n-C16:1) (AGPAT161), EC 2.3.1.51
   1-hexadec-9-enoyl-sn-glycerol 3-phosphate + cis-hexadec-9-enoyl-[acyl-carrier protein] (n-C16:1) → acyl carrier protein + 1,2-dihexadec-9-enoyl-sn-glycerol 3-phosphate  (cytosol)
   Genes: 457405.3.peg.636

53. CDP-diacylglycerol synthetase (n-C16:1) (DASYN161), EC 2.7.7.41
   CTP + H+ + 1,2-dihexadec-9-enoyl-sn-glycerol 3-phosphate → CDP-1,2-dihexadec-9-enoylglycerol + Diphosphate  (cytosol)
   Genes: 457405.3.peg.1257 or 457405.3.peg.1274

54. Phosphatidylglycerol synthase (n-C16:1) (PGSA161), EC 2.7.8.5
   CDP-1,2-dihexadec-9-enoylglycerol + Glycerol 3-phosphate → CMP + H+ + Phosphatidylglycerophosphate (dihexadec-9-enoyl, n-C16:1)  (cytosol)
   Genes: 457405.3.peg.1275 or 457405.3.peg.1993

55. phosphatidylglycerol phosphate phosphatase (n-C16:1) (PGPP161), EC 3.1.3.27
   H2O + Phosphatidylglycerophosphate (dihexadec-9-enoyl, n-C16:1) → Phosphatidylglycerol (dihexadec-9-enoyl, n-C16:1) + phosphate  (cytosol)
   Genes: 457405.3.peg.1957

56. Phosphatidylserine syntase (n-C16:1) (PSSA161), EC 2.7.8.8
   CDP-1,2-dihexadec-9-enoylglycerol + L-serine → CMP + H+ + phosphatidylserine (dihexadec-9-enoyl, n-C16:1)  (cytosol)
   Genes: 457405.3.peg.213

57. Phosphatidylserine decarboxylase (n-C16:1) (PSD161), EC 4.1.1.65
   H+ + phosphatidylserine (dihexadec-9-enoyl, n-C16:1) → CO2 + phosphatidylethanolamine (dihexadec-9enoyl, n-C16:1)  (cytosol)
   Genes: 457405.3.peg.329

58. glycerol-3-phosphate acyltransferase (C18:0) (G3PAT180), EC 2.3.1.15
   Glycerol 3-phosphate + Octadecanoyl-ACP (n-C18:0ACP) → 1-octadecanoyl-sn-glycerol 3-phosphate + acyl carrier protein  (cytosol)
   Genes: 457405.3.peg.1852 and 457405.3.peg.848

59. stearoyl-1-acylglycerol-3-phosphate O-acyltransferase (ACOAAGPAT180)
   1-octadecanoyl-sn-glycerol 3-phosphate + Stearoyl-CoA (n-C18:0CoA) → CoA + 1,2-dioctadecanoyl-sn-glycerol 3-phosphate  (cytosol)
   Genes: 457405.3.peg.636

60. CDP-diacylglycerol synthetase (n-C18:0) (DASYN180), EC 2.7.7.41
   CTP + H+ + 1,2-dioctadecanoyl-sn-glycerol 3-phosphate → CDP-1,2-dioctadecanoylglycerol + Diphosphate  (cytosol)
   Genes: 457405.3.peg.1257 or 457405.3.peg.1274

61. Phosphatidylglycerol synthase (n-C18:0) (PGSA180), EC 2.7.8.5
   CDP-1,2-dioctadecanoylglycerol + Glycerol 3-phosphate → CMP + H+ + Phosphatidylglycerophosphate (dioctadecanoyl, n-C18:0)  (cytosol)
   Genes: 457405.3.peg.1275 or 457405.3.peg.1993

62. phosphatidylglycerol phosphate phosphatase (n-C18:0) (PGPP180), EC 3.1.3.27
   H2O + Phosphatidylglycerophosphate (dioctadecanoyl, n-C18:0) → Phosphatidylglycerol (dioctadecanoyl, n-C18:0) + phosphate  (cytosol)
   Genes: 457405.3.peg.1957

63. Phosphatidylserine syntase (n-C18:0) (PSSA180), EC 2.7.8.8
   CDP-1,2-dioctadecanoylglycerol + L-serine → CMP + H+ + phosphatidylserine (dioctadecanoyl, n-C18:0)  (cytosol)
   Genes: 457405.3.peg.213

64. Phosphatidylserine decarboxylase (n-C18:0) (PSD180), EC 4.1.1.65
   H+ + phosphatidylserine (dioctadecanoyl, n-C18:0) → CO2 + phosphatidylethanolamine (dioctadecanoyl, n-C18:0)  (cytosol)
   Genes: 457405.3.peg.329

65. 1-octadecanoyl-sn-glycerol 3-phosphate O-acyltransferase (n-C18:0) (AGPAT180), EC 2.3.1.51
   1-octadecanoyl-sn-glycerol 3-phosphate + Octadecanoyl-ACP (n-C18:0ACP) → acyl carrier protein + 1,2-dioctadecanoyl-sn-glycerol 3-phosphate  (cytosol)
   Genes: 457405.3.peg.636

66. glycerol-3-phosphate acyltransferase (C18:1) (G3PAT181), EC 2.3.1.15
   Glycerol 3-phosphate + cis-octadec-11-enoyl-[acyl-carrier protein] (n-C18:1) → 1-octadec-11-enoyl-sn-glycerol 3-phosphate + acyl carrier protein  (cytosol)
   Genes: 457405.3.peg.1852 and 457405.3.peg.848

67. 1-octadec-7-enoyl-sn-glycerol 3-phosphate O-acyltransferase (n-C18:1) (AGPAT181), EC 2.3.1.51
   1-octadec-11-enoyl-sn-glycerol 3-phosphate + cis-octadec-11-enoyl-[acyl-carrier protein] (n-C18:1) → acyl carrier protein + 1,2-dioctadec-11-enoyl-sn-glycerol 3-phosphate  (cytosol)
   Genes: 457405.3.peg.636

68. CDP-diacylglycerol synthetase (n-C18:1) (DASYN181), EC 2.7.7.41
   CTP + H+ + 1,2-dioctadec-11-enoyl-sn-glycerol 3-phosphate → CDP-1,2-dioctadec-11-enoylglycerol + Diphosphate  (cytosol)
   Genes: 457405.3.peg.1257 or 457405.3.peg.1274

69. Phosphatidylglycerol synthase (n-C18:1) (PGSA181), EC 2.7.8.5
   CDP-1,2-dioctadec-11-enoylglycerol + Glycerol 3-phosphate → CMP + H+ + Phosphatidylglycerophosphate (dioctadec-11-enoyl, n-C18:1)  (cytosol)
   Genes: 457405.3.peg.1275 or 457405.3.peg.1993

70. phosphatidylglycerol phosphate phosphatase (n-C18:1) (PGPP181), EC 3.1.3.27
   H2O + Phosphatidylglycerophosphate (dioctadec-11-enoyl, n-C18:1) → Phosphatidylglycerol (dioctadec-11-enoyl, n-C18:1) + phosphate  (cytosol)
   Genes: 457405.3.peg.1957

71. Phosphatidylserine syntase (n-C18:1) (PSSA181), EC 2.7.8.8
   CDP-1,2-dioctadec-11-enoylglycerol + L-serine → CMP + H+ + phosphatidylserine (dioctadec-11-enoyl, n-C18:1)  (cytosol)
   Genes: 457405.3.peg.213

72. Phosphatidylserine decarboxylase (n-C18:1) (PSD181), EC 4.1.1.65
   H+ + phosphatidylserine (dioctadec-11-enoyl, n-C18:1) → CO2 + phosphatidylethanolamine (dioctadec-11-enoyl, n-C18:1)  (cytosol)
   Genes: 457405.3.peg.329

73. anteisopentadecanoyl-glycerol-3-phosphate O-acyltransferase (G3PATAI15)
   fa4coa,Anteiso-C15:0 CoA Anteisopentadecanoyl-CoA + Glycerol 3-phosphate + H+ → 1-anteisopentadecanoyl-sn-glycerol 3-phosphate (12-methyl-tetradecanoyl, anteiso-C15) + CoA  (cytosol)
   Genes: 457405.3.peg.1852 and 457405.3.peg.848

74. anteisopentadecanoyl-1-acylglycerol-3-phosphate O-acyltransferase (ACOAAGPATAI15)
   1-anteisopentadecanoyl-sn-glycerol 3-phosphate (12-methyl-tetradecanoyl, anteiso-C15) + fa4coa,Anteiso-C15:0 CoA Anteisopentadecanoyl-CoA → CoA + H+ + 1,2-dianteisopentadecanoyl-sn-glycerol 3-phosphate (12-methyl-tetradecanoyl, anteiso-C15)  (cytosol)
   Genes: 457405.3.peg.636

75. anteisopentadecanoyl-phosphatidate cytidylyltransferase (DASYNAI15)
   CTP + H+ + 1,2-dianteisopentadecanoyl-sn-glycerol 3-phosphate (12-methyl-tetradecanoyl, anteiso-C15) → CDP-1,2-dianteisopentadecanoylglycerol (12-methyl-tetradecanoyl, anteiso-C15) + Diphosphate  (cytosol)
   Genes: 457405.3.peg.1257 or 457405.3.peg.1274

76. anteisopentadecanoyl-CDPdiacylglycerolsn-glycerol-3-phosphate 3-phosphatidyltransferase (PGSAAI15)
   CDP-1,2-dianteisopentadecanoylglycerol (12-methyl-tetradecanoyl, anteiso-C15) + Glycerol 3-phosphate → CMP + H+ + Phosphatidylglycerophosphate (12-methyl-tetradecanoyl, anteiso-C15)  (cytosol)
   Genes: 457405.3.peg.1275 or 457405.3.peg.1993

77. anteisopentadecanoyl-Phosphatidylglycerophosphate phosphohydrolase (PGPPAI15)
   H2O + Phosphatidylglycerophosphate (12-methyl-tetradecanoyl, anteiso-C15) → Phosphatidylglycerol (12-methyl-tetradecanoyl, anteiso-C15) + phosphate  (cytosol)
   Genes: 457405.3.peg.1957

78. anteisopentadecanoyl-CDPdiacylglycerol-serine O-phosphatidyltransferase (PSSAAI15)
   CDP-1,2-dianteisopentadecanoylglycerol (12-methyl-tetradecanoyl, anteiso-C15) + L-serine → CMP + H+ + Phosphatidylserine (12-methyl-tetradecanoyl, anteiso-C15)  (cytosol)
   Genes: 457405.3.peg.213

79. anteisopentadecanoyl-phosphatidylserine decarboxylase (PSDAI15)
   H+ + Phosphatidylserine (12-methyl-tetradecanoyl, anteiso-C15) → CO2 + Phosphatidylethanolamine (12-methyl-tetradecanoyl, anteiso-C15)  (cytosol)
   Genes: 457405.3.peg.329

80. anteisoheptadecanoyl-glycerol-3-phosphate O-acyltransferase (G3PATAI17)
   fa12coa,Anteiso-C17:0 CoA Anteisoheptadecanoyl-CoA + Glycerol 3-phosphate → 1-anteisoheptadecanoyl-sn-glycerol 3-phosphate (14-methyl-hexadecanoyl, anteiso-C17) + CoA  (cytosol)
   Genes: 457405.3.peg.1852 and 457405.3.peg.848

81. anteisoheptadecanoyl-1-acylglycerol-3-phosphate O-acyltransferase (ACOAAGPATAI17)
   1-anteisoheptadecanoyl-sn-glycerol 3-phosphate (14-methyl-hexadecanoyl, anteiso-C17) + fa12coa,Anteiso-C17:0 CoA Anteisoheptadecanoyl-CoA → CoA + 1,2-dianteisoheptadecanoyl-sn-glycerol 3-phosphate (14-methyl-hexadecanoyl, anteiso-C17)  (cytosol)
   Genes: 457405.3.peg.636

82. anteisoheptadecanoyl-phosphatidate cytidylyltransferase (DASYNAI17)
   CTP + H+ + 1,2-dianteisoheptadecanoyl-sn-glycerol 3-phosphate (14-methyl-hexadecanoyl, anteiso-C17) → CDP-1,2-dianteisoheptadecanoylglycerol (14-methyl-hexadecanoyl, anteiso-C17) + Diphosphate  (cytosol)
   Genes: 457405.3.peg.1257 or 457405.3.peg.1274

83. anteisoheptadecanoyl-CDPdiacylglycerolsn-glycerol-3-phosphate 3-phosphatidyltransferase (PGSAAI17)
   CDP-1,2-dianteisoheptadecanoylglycerol (14-methyl-hexadecanoyl, anteiso-C17) + Glycerol 3-phosphate → CMP + H+ + Phosphatidylglycerophosphate (14-methyl-hexadecanoyl, anteiso-C17)  (cytosol)
   Genes: 457405.3.peg.1275 or 457405.3.peg.1993

84. anteisoheptadecanoyl-Phosphatidylglycerophosphate phosphohydrolase (PGPPAI17)
   H2O + Phosphatidylglycerophosphate (14-methyl-hexadecanoyl, anteiso-C17) → Phosphatidylglycerol (14-methyl-hexadecanoyl, anteiso-C17) + phosphate  (cytosol)
   Genes: 457405.3.peg.1957

85. anteisoheptadecanoyl-CDPdiacylglycerol-serine O-phosphatidyltransferase (PSSAAI17)
   CDP-1,2-dianteisoheptadecanoylglycerol (14-methyl-hexadecanoyl, anteiso-C17) + L-serine → CMP + H+ + Phosphatidylserine (14-methyl-hexadecanoyl, anteiso-C17)  (cytosol)
   Genes: 457405.3.peg.213

86. anteisoheptadecanoyl-phosphatidylserine decarboxylase (PSDAI17)
   H+ + Phosphatidylserine (14-methyl-hexadecanoyl, anteiso-C17) → CO2 + Phosphatidylethanolamine (14-methyl-hexadecanoyl, anteiso-C17)  (cytosol)
   Genes: 457405.3.peg.329

87. isotetradecanoyl-glycerol-3-phosphate O-acyltransferase (G3PATI14)
   Glycerol 3-phosphate + H+ + fa1coa,Iso-C14:0 CoA Isotetradecanoyl-CoA → 1-isotetradecanoyl-sn-glycerol 3-phosphate (12-methyl-tridecanoyl, iso-C14) + CoA  (cytosol)
   Genes: 457405.3.peg.1852 and 457405.3.peg.848

88. isotetradecanoyl-1-acylglycerol-3-phosphate O-acyltransferase (ACOAAGPATI14)
   1-isotetradecanoyl-sn-glycerol 3-phosphate (12-methyl-tridecanoyl, iso-C14) + fa1coa,Iso-C14:0 CoA Isotetradecanoyl-CoA → CoA + H+ + 1,2-diisotetradecanoyl-sn-glycerol 3-phosphate (12-methyl-tridecanoyl, iso-C14)  (cytosol)
   Genes: 457405.3.peg.636

89. isotetradecanoyl-phosphatidate cytidylyltransferase (DASYNI14)
   CTP + H+ + 1,2-diisotetradecanoyl-sn-glycerol 3-phosphate (12-methyl-tridecanoyl, iso-C14) → CDP-1,2-diisotetradecanoylglycerol (12-methyl-tridecanoyl, iso-C14) + Diphosphate  (cytosol)
   Genes: 457405.3.peg.1257 or 457405.3.peg.1274

90. isotetradecanoyl-CDPdiacylglycerolsn-glycerol-3-phosphate 3-phosphatidyltransferase (PGSAI14)
   CDP-1,2-diisotetradecanoylglycerol (12-methyl-tridecanoyl, iso-C14) + Glycerol 3-phosphate → CMP + H+ + Phosphatidylglycerophosphate (12-methyltridecanoyl, iso-C14)  (cytosol)
   Genes: 457405.3.peg.1275 or 457405.3.peg.1993

91. isotetradecanoyl-Phosphatidylglycerophosphate phosphohydrolase (PGPPI14)
   H2O + Phosphatidylglycerophosphate (12-methyltridecanoyl, iso-C14) → Phosphatidylglycerol (12-methyltridecanoyl, iso-C14) + phosphate  (cytosol)
   Genes: 457405.3.peg.1957

92. isotetradecanoyl-CDPdiacylglycerol-serine O-phosphatidyltransferase (PSSAI14)
   CDP-1,2-diisotetradecanoylglycerol (12-methyl-tridecanoyl, iso-C14) + L-serine → CMP + H+ + Phosphatidylserine (12-methyl-tridecanoyl, iso-C14)  (cytosol)
   Genes: 457405.3.peg.213

93. isotetradecanoyl-phosphatidylserine decarboxylase (PSDI14)
   H+ + Phosphatidylserine (12-methyl-tridecanoyl, iso-C14) → CO2 + Phosphatidylethanolamine (12-methyl-tridecanoyl, iso-C14)  (cytosol)
   Genes: 457405.3.peg.329

94. isopentadecanoyl-glycerol-3-phosphate O-acyltransferase (G3PATI15)
   Glycerol 3-phosphate + H+ + fa3coa,Iso-C15:0 CoA Isopentadecanoyl-CoA → 1-isopentadecanoyl-sn-glycerol 3-phosphate (13-methyl-tetradecanoyl, iso-C15) + CoA  (cytosol)
   Genes: 457405.3.peg.1852 and 457405.3.peg.848

95. isopentadecanoyl-1-acylglycerol-3-phosphate O-acyltransferase (ACOAAGPATI15)
   1-isopentadecanoyl-sn-glycerol 3-phosphate (13-methyl-tetradecanoyl, iso-C15) + fa3coa,Iso-C15:0 CoA Isopentadecanoyl-CoA → CoA + H+ + 1,2-diisopentadecanoyl-sn-glycerol 3-phosphate (13-methyl-tetradecanoyl, iso-C15)  (cytosol)
   Genes: 457405.3.peg.636

96. isopentadecanoyl-phosphatidate cytidylyltransferase (DASYNI15)
   CTP + H+ + 1,2-diisopentadecanoyl-sn-glycerol 3-phosphate (13-methyl-tetradecanoyl, iso-C15) → CDP-1,2-diisopentadecanoylglycerol (13-methyl-tetradecanoyl, iso-C15) + Diphosphate  (cytosol)
   Genes: 457405.3.peg.1257 or 457405.3.peg.1274

97. isopentadecanoyl-CDPdiacylglycerolsn-glycerol-3-phosphate 3-phosphatidyltransferase (PGSAI15)
   CDP-1,2-diisopentadecanoylglycerol (13-methyl-tetradecanoyl, iso-C15) + Glycerol 3-phosphate → CMP + H+ + Phosphatidylglycerophosphate (13-methyltetradecanoyl, iso-C15)  (cytosol)
   Genes: 457405.3.peg.1275 or 457405.3.peg.1993

98. isopentadecanoyl-Phosphatidylglycerophosphate phosphohydrolase (PGPPI15)
   H2O + Phosphatidylglycerophosphate (13-methyltetradecanoyl, iso-C15) → Phosphatidylglycerol (13-methyltetradecanoyl, iso-C15) + phosphate  (cytosol)
   Genes: 457405.3.peg.1957

99. isopentadecanoyl-CDPdiacylglycerol-serine O-phosphatidyltransferase (PSSAI15)
   CDP-1,2-diisopentadecanoylglycerol (13-methyl-tetradecanoyl, iso-C15) + L-serine → CMP + H+ + Phosphatidylserine (13-methyl-tetradecanoyl, iso-C15)  (cytosol)
   Genes: 457405.3.peg.213

100. isopentadecanoyl-phosphatidylserine decarboxylase (PSDI15)
   H+ + Phosphatidylserine (13-methyl-tetradecanoyl, iso-C15) → CO2 + Phosphatidylethanolamine (13-methyl-tetradecanoyl, iso-C15)  (cytosol)
   Genes: 457405.3.peg.329

101. isohexadecanoyl-glycerol-3-phosphate O-acyltransferase (G3PATI16)
   Glycerol 3-phosphate + H+ + fa6coa,Iso-C16:0 CoA Isohexadecanoyl-CoA → 1-isohexadecanoyl-sn-glycerol 3-phosphate (14-methyl-pentadecanoyl, iso-C16) + CoA  (cytosol)
   Genes: 457405.3.peg.1852 and 457405.3.peg.848

102. isohexadecanoyl-1-acylglycerol-3-phosphate O-acyltransferase (ACOAAGPATI16)
   1-isohexadecanoyl-sn-glycerol 3-phosphate (14-methyl-pentadecanoyl, iso-C16) + fa6coa,Iso-C16:0 CoA Isohexadecanoyl-CoA → CoA + H+ + 1,2-diisohexadecanoyl-sn-glycerol 3-phosphate (14-methyl-pentadecanoyl, iso-C16)  (cytosol)
   Genes: 457405.3.peg.636

103. isohexadecanoyl-phosphatidate cytidylyltransferase (DASYNI16)
   CTP + H+ + 1,2-diisohexadecanoyl-sn-glycerol 3-phosphate (14-methyl-pentadecanoyl, iso-C16) → CDP-1,2-diisohexadecanoylglycerol (14-methyl-pentadecanoyl, iso-C16) + Diphosphate  (cytosol)
   Genes: 457405.3.peg.1257 or 457405.3.peg.1274

104. isohexadecanoyl-CDPdiacylglycerolsn-glycerol-3-phosphate 3-phosphatidyltransferase (PGSAI16)
   CDP-1,2-diisohexadecanoylglycerol (14-methyl-pentadecanoyl, iso-C16) + Glycerol 3-phosphate → CMP + H+ + Phosphatidylglycerophosphate (14-methylpentadecanoyl, iso-C16)  (cytosol)
   Genes: 457405.3.peg.1275 or 457405.3.peg.1993

105. isohexadecanoyl-Phosphatidylglycerophosphate phosphohydrolase (PGPPI16)
   H2O + Phosphatidylglycerophosphate (14-methylpentadecanoyl, iso-C16) → Phosphatidylglycerol (14-methylpentadecanoyl, iso-C16) + phosphate  (cytosol)
   Genes: 457405.3.peg.1957

106. isohexadecanoyl-CDPdiacylglycerol-serine O-phosphatidyltransferase (PSSAI16)
   CDP-1,2-diisohexadecanoylglycerol (14-methyl-pentadecanoyl, iso-C16) + L-serine → CMP + H+ + Phosphatidylserine (14-methyl-pentadecanoyl, iso-C16)  (cytosol)
   Genes: 457405.3.peg.213

107. isohexadecanoyl-phosphatidylserine decarboxylase (PSDI16)
   H+ + Phosphatidylserine (14-methyl-pentadecanoyl, iso-C16) → CO2 + Phosphatidylethanolamine (14-methyl-pentadecanoyl, iso-C16)  (cytosol)
   Genes: 457405.3.peg.329

108. isoheptadecanoyl-glycerol-3-phosphate O-acyltransferase (G3PATI17)
   Glycerol 3-phosphate + fa11coa, Iso-C17:0 CoA Isoheptadecanoyl-CoA → 1-isoheptadecanoyl-sn-glycerol 3-phosphate (15-methyl-hexadecanoyl, iso-C17) + CoA  (cytosol)
   Genes: 457405.3.peg.1852 and 457405.3.peg.848

109. isoheptadecanoyl-1-acylglycerol-3-phosphate O-acyltransferase (ACOAAGPATI17)
   1-isoheptadecanoyl-sn-glycerol 3-phosphate (15-methyl-hexadecanoyl, iso-C17) + fa11coa, Iso-C17:0 CoA Isoheptadecanoyl-CoA → CoA + 1,2-diisoheptadecanoyl-sn-glycerol 3-phosphate (15-methyl-hexadecanoyl, iso-C17)  (cytosol)
   Genes: 457405.3.peg.636

110. isoheptadecanoyl-phosphatidate cytidylyltransferase (DASYNI17)
   CTP + H+ + 1,2-diisoheptadecanoyl-sn-glycerol 3-phosphate (15-methyl-hexadecanoyl, iso-C17) → CDP-1,2-diisoheptadecanoylglycerol (15-methyl-hexadecanoyl, iso-C17) + Diphosphate  (cytosol)
   Genes: 457405.3.peg.1257 or 457405.3.peg.1274

111. isoheptadecanoyl-CDPdiacylglycerolsn-glycerol-3-phosphate 3-phosphatidyltransferase (PGSAI17)
   CDP-1,2-diisoheptadecanoylglycerol (15-methyl-hexadecanoyl, iso-C17) + Glycerol 3-phosphate → CMP + H+ + Phosphatidylglycerophosphate (15-methyl-hexadecanoyl, iso-C17)  (cytosol)
   Genes: 457405.3.peg.1275 or 457405.3.peg.1993

112. isoheptadecanoyl-Phosphatidylglycerophosphate phosphohydrolase (PGPPI17)
   H2O + Phosphatidylglycerophosphate (15-methyl-hexadecanoyl, iso-C17) → Phosphatidylglycerol (15-methyl-hexadecanoyl, iso-C17) + phosphate  (cytosol)
   Genes: 457405.3.peg.1957

113. isoheptadecanoyl-CDPdiacylglycerol-serine O-phosphatidyltransferase (PSSAI17)
   CDP-1,2-diisoheptadecanoylglycerol (15-methyl-hexadecanoyl, iso-C17) + L-serine → CMP + H+ + Phosphatidylserine (15-methyl-hexadecanoyl, iso-C17)  (cytosol)
   Genes: 457405.3.peg.213

114. isoheptadecanoyl-phosphatidylserine decarboxylase (PSDI17)
   H+ + Phosphatidylserine (15-methyl-hexadecanoyl, iso-C17) → CO2 + Phosphatidylethanolamine (15-methyl-hexadecanoyl, iso-C17)  (cytosol)
   Genes: 457405.3.peg.329

115. Glycerol-3-Phosphate Dehydrogenase (NAD) (G3PD1), EC 1.1.1.8, 1.1.1.94
   Glycerol 3-phosphate + NAD+ ⇌ Dihydroxyacetone phosphate + H+ + NADH  (cytosol)
   Genes: 457405.3.peg.370

116. glycerol-3-phosphate dehydrogenase (NADP) (G3PD2), EC 1.1.1.94
   Glycerol 3-phosphate + NADP+ ⇌ Dihydroxyacetone phosphate + H+ + NADPH  (cytosol)
   Genes: 457405.3.peg.370

117. Phosphatidylserine syntase (n-C14:0) (PSSA140)
   CDP-1,2-ditetradecanoylglycerol + L-serine → CMP + H+ + phosphatidylserine (ditetradecanoyl, n-C14:0)  (cytosol)
   Genes: 457405.3.peg.213

118. Phosphatidylserine decarboxylase (n-C14:0) (PSD140)
   H+ + phosphatidylserine (ditetradecanoyl, n-C14:0) → CO2 + phosphatidylethanolamine (ditetradecanoyl, n-C14:0)  (cytosol)
   Genes: 457405.3.peg.329

119. Glycerophosphodiester Phosphodiesterase (Glycerophosphocholine) (GPDDA1), EC 3.1.4.2, 3.1.4.46
   sn-Glycero-3-phosphocholine + H2O → Choline + Glycerol 3-phosphate + H+  (cytosol)
   Genes: 457405.3.peg.1547 or 457405.3.peg.2087 or 457405.3.peg.2435

120. Glycerophosphodiester phosphodiesterase (Glycerophosphoethanolamine) (GPDDA2), EC 3.1.4.2, 3.1.4.46
   sn-Glycero-3-phosphoethanolamine + H2O → Ethanolamine + Glycerol 3-phosphate + H+  (cytosol)
   Genes: 457405.3.peg.1547 or 457405.3.peg.2087 or 457405.3.peg.2435

121. Glycerophosphodiester phosphodiesterase (Glycerophosphoglycerol) (GPDDA4), EC 3.1.4.46
   Glycerophosphoglycerol + H2O → Glycerol 3-phosphate + Glycerol + H+  (cytosol)
   Genes: 457405.3.peg.1547 or 457405.3.peg.2087 or 457405.3.peg.2435

Genes: 457405.3.peg.1854, 457405.3.peg.636, 457405.3.peg.354, 457405.3.peg.1257, 457405.3.peg.1274, 457405.3.peg.1852, 457405.3.peg.848, 457405.3.peg.370, 457405.3.peg.2146, 457405.3.peg.1547, 457405.3.peg.2087, 457405.3.peg.2435, 457405.3.peg.1957, 457405.3.peg.1275, 457405.3.peg.1993, 457405.3.peg.329, 457405.3.peg.213